2-arachidonoylglycerol biosynthesis in Isoalcanivorax pacificus
Subsystem of Alcanivorax-pacificus (paromita98/RECONSTRUCTION-OF-GENOME-SCALE-METABOLIC-MODEL), a genome-scale metabolic model of Isoalcanivorax pacificus. It holds 25 reactions.

1. 3-sn-phosphatidate phosphohydrolase (rxn04376_c0), EC 3.1.3.4
   H2O + Sphinganine 1-phosphate => Phosphate + Sphinganine  (cytosol)

2. 3-sn-phosphatidate phosphohydrolase (rxn04377_c0), EC 3.1.3.4
   H2O + Sphingosine 1-phosphate => Phosphate + H+ + Sphingoid  (cytosol)

3. 3-sn-phosphatidate phosphohydrolase (rxn04378_c0), EC 3.1.3.4
   H2O + Ceramide phosphate => Phosphate + H+ + Ceramide  (cytosol)

4. Phosphatidylcholine cholinephosphohydrolase (rxn05964_c0), EC 3.1.4.3
   H2O + Lecithin => H+ + Phosphocholine + 1,2-Diacyl-sn-glycerol  (cytosol)

5. Phosphatidylglycerol cholinephosphohydrolase (rxn06079_c0), EC 3.1.4.3
   H2O + Phosphatidylglycerol => H+ + Glycerol-3-phosphate + 1,2-Diacyl-sn-glycerol  (cytosol)

6. Phosphatidylethanolamine ethanolaminephosphohydrolase (rxn06087_c0), EC 3.1.4.3
   H2O + Phosphatidylethanolamine => 1,2-Diacyl-sn-glycerol + Phosphoethanolamine  (cytosol)

7. 1,2-Diacyl-sn-glycerol 3-phosphate phosphohydrolase (rxn06138_c0), EC 3.1.3.4
   H2O + 1,2-diacyl-sn-glycerol 3-phosphate => Phosphate + H+ + 1,2-Diacyl-sn-glycerol  (cytosol)

8. 1-Phosphatidyl-D-myo-inositol inositolphosphohydrolase (rxn06362_c0), EC 3.1.4.3
   H2O + 1-Phosphatidyl-myo-inositol => H+ + 1,2-Diacyl-sn-glycerol + Inositol 1-phosphate  (cytosol)

9. 1-Phosphatidyl-1D-myo-inositol-4,5-bisphosphate inositoltrisphosphohydrolase (rxn06378_c0), EC 3.1.4.11
   H2O + Phosphatidylinositol-4,5-bisphosphate => 1,2-Diacyl-sn-glycerol + Ins(1,4,5)P3  (cytosol)

10. 1-Alkyl-2-acyl-sn-glycero-3-phosphate phosphohydrolase (rxn06610_c0), EC 3.1.3.4
   H2O + 2-Acyl-1-alkyl-sn-glycero-3-phosphate => Phosphate + H+ + 1-Alkyl-2-acylglycerol  (cytosol)

11. Plasmenylethanolamine ethanolamine phosphohydrolase (rxn07258_c0), EC 3.1.4.3
   H2O + Plasmenylethanolamine => Phosphoethanolamine + 1-Alkenyl-2-acylglycerol  (cytosol)

12. Phosphatidate phosphatase (n-C12:0) (rxn09062_c0), EC 3.1.3.4
   H2O + 1,2-didodecanoyl-sn-glycerol 3-phosphate => Phosphate + H+ + 1,2-Diacyl-sn-glycerol didodecanoyl  (cytosol)

13. Phosphatidate phosphatase (n-C14:0) (rxn09063_c0), EC 3.1.3.4
   H2O + 1,2-ditetradecanoyl-sn-glycerol 3-phosphate => Phosphate + H+ + 1,2-Diacyl-sn-glycerol ditetradecanoyl  (cytosol)

14. Phosphatidate phosphatase (n-C14:1) (rxn09064_c0), EC 3.1.3.4
   H2O + 1,2-ditetradec-7-enoyl-sn-glycerol 3-phosphate => Phosphate + H+ + 1,2-Diacyl-sn-glycerol ditetradec-7-enoyl  (cytosol)

15. Phosphatidate phosphatase (n-C16:0) (rxn09065_c0), EC 3.1.3.4
   H2O + 1,2-dihexadecanoyl-sn-glycerol 3-phosphate => Phosphate + H+ + 1,2-Diacyl-sn-glycerol dihexadecanoyl  (cytosol)

16. Phosphatidate phosphatase (n-C16:1) (rxn09066_c0), EC 3.1.3.4
   H2O + 1,2-dihexadec-9-enoyl-sn-glycerol 3-phosphate => Phosphate + H+ + 1,2-Diacyl-sn-glycerol dihexadec-9-enoyl  (cytosol)

17. Phosphatidate phosphatase (n-C18:0) (rxn09067_c0), EC 3.1.3.4
   H2O + 1,2-dioctadecanoyl-sn-glycerol 3-phosphate => Phosphate + H+ + 1,2-Diacyl-sn-glycerol dioctadecanoyl  (cytosol)

18. Phosphatidate phosphatase (n-C18:1) (rxn09068_c0), EC 3.1.3.4
   H2O + 1,2-dioctadec-11-enoyl-sn-glycerol 3-phosphate => Phosphate + H+ + 1,2-Diacyl-sn-glycerol dioctadec-11-enoyl  (cytosol)

19. isoheptadecanoyl-phosphatidic acid phosphatase (rxn10238_c0), EC 3.1.3.4
   H2O + 1,2-diisoheptadecanoyl-sn-glycerol 3-phosphate => Phosphate + H+ + 1,2-Diisoheptadecanoyl-sn-glycerol  (cytosol)

20. anteisoheptadecanoyl-phosphatidic acid phosphatase (rxn10239_c0), EC 3.1.3.4
   H2O + 1,2-dianteisoheptadecanoyl-sn-glycerol 3-phosphate => Phosphate + H+ + 1,2-Dianteisoheptadecanoyl-sn-glycerol  (cytosol)

21. isotetradecanoyl-phosphatidic acid phosphatase (rxn10240_c0), EC 3.1.3.4
   H2O + 1,2-diisotetradecanoyl-sn-glycerol 3-phosphate => Phosphate + H+ + 1,2-Diisotetradecanoyl-sn-glycerol  (cytosol)

22. isopentadecanoyl-phosphatidic acid phosphatase (rxn10241_c0), EC 3.1.3.4
   H2O + 1,2-diisopentadecanoyl-sn-glycerol 3-phosphate => Phosphate + H+ + 1,2-Diisopentadecanoyl-sn-glycerol  (cytosol)

23. anteisopentadecanoyl-phosphatidic acid phosphatase (rxn10242_c0), EC 3.1.3.4
   H2O + 1,2-dianteisopentadecanoyl-sn-glycerol 3-phosphate => Phosphate + H+ + 1,2-Dianteisopentadecanoyl-sn-glycerol  (cytosol)

24. isohexadecanoyl-phosphatidic acid phosphatase (rxn10243_c0), EC 3.1.3.4
   H2O + 1,2-diisohexadecanoyl-sn-glycerol 3-phosphate => Phosphate + H+ + 1,2-Diisohexadecanoyl-sn-glycerol  (cytosol)

25. phosphatidate phosphatase (rxn20572_c0), EC 3.1.3.4
   H2O + (2R)-2,3-bis(hexadecanoyloxy)propyl phosphate => Phosphate + (2S)-3-hydroxypropane-1,2-diyl dihexadecanoate  (cytosol)